# 2-Oxocarboxylic acid metabolism - Capilliphycus salinus
KEGG pathway csau01210
Organism: Capilliphycus salinus (Prokaryotes > Bacteria > Cyanobacteriota > Capilliphycus)
Genes are placed on KEGG's reference pathway by orthology. The organism may not use every step.
Only part of this genome's gene assignments is listed here.
Class: Pathway map

Citrate cycle, first carbon oxidation, oxaloacetate => 2-oxoglutarate (module M00010, complete in this genome):
Step 1: Oxaloacetate + Acetyl-CoA => Citrate. Citrate + CoA <=> Acetyl-CoA + H2O + Oxaloacetate (R00351, EC 2.3.3.5). Catalysed by 2-methylcitrate synthase: ACL6C3_30240.
Step 2: Citrate => Isocitrate. Citrate <=> cis-Aconitate + H2O (R01325, EC 4.2.1.3). Catalysed by aconitate hydratase 2 / 2-methylisocitrate dehydratase: acnB (ACL6C3_00200). Then: Isocitrate <=> cis-Aconitate + H2O (R01900, EC 4.2.1.3). Catalysed by aconitate hydratase 2 / 2-methylisocitrate dehydratase: acnB. Alternatively: Citrate <=> Isocitrate (R01324, EC 4.2.1.3). Catalysed by aconitate hydratase 2 / 2-methylisocitrate dehydratase: acnB.
Step 3: Isocitrate => 2-Oxoglutarate. Reaction R01899 then R00268 or R00267 or R00709.

Leucine biosynthesis, 2-oxoisovalerate => 2-oxoisocaproate (module M00432, complete in this genome):
Step 1: 3-Methyl-2-oxobutanoic acid + Acetyl-CoA => alpha-Isopropylmalate. Reaction R01213.
Step 2: alpha-Isopropylmalate => (2R,3S)-3-Isopropylmalate. alpha-Isopropylmalate <=> 2-Isopropylmaleate + H2O (R03968, EC 4.2.1.33). Catalysed by 3-isopropylmalate/(R)-2-methylmalate dehydratase large subunit: leuC (ACL6C3_21890); 3-isopropylmalate/(R)-2-methylmalate dehydratase small subunit: leuD (ACL6C3_21900). Then: (2R,3S)-3-Isopropylmalate <=> 2-Isopropylmaleate + H2O (R04001, EC 4.2.1.33). Catalysed by 3-isopropylmalate/(R)-2-methylmalate dehydratase large subunit: leuC; 3-isopropylmalate/(R)-2-methylmalate dehydratase small subunit: leuD.
Step 3: (2R,3S)-3-Isopropylmalate => 4-Methyl-2-oxopentanoate. (2R,3S)-3-Isopropylmalate + NAD+ <=> (2S)-2-Isopropyl-3-oxosuccinate + NADH + H+ (R04426, EC 1.1.1.85). Catalysed by 3-isopropylmalate dehydrogenase: leuB (ACL6C3_10100). Then: 4-Methyl-2-oxopentanoate + CO2 <=> (2S)-2-Isopropyl-3-oxosuccinate (R01652). Non-enzymatic.

Pyruvate oxidation, pyruvate => acetyl-CoA (module M00307, complete in this genome):
Step 1: Pyruvate + Thiamin diphosphate => 2-(alpha-Hydroxyethyl)thiamine diphosphate. Pyruvate + Thiamin diphosphate <=> 2-(alpha-Hydroxyethyl)thiamine diphosphate + CO2 (R00014, EC 1.2.4.1, 2.2.1.6). Catalysed by pyruvate dehydrogenase E1 component subunit alpha: pdhA (ACL6C3_05505); acetolactate synthase I/III small subunit: ilvN (ACL6C3_07535).
Step 2: 2-(alpha-Hydroxyethyl)thiamine diphosphate + Enzyme N6-(lipoyl)lysine <=> [Dihydrolipoyllysine-residue acetyltransferase] S-acetyldihydrolipoyllysine + Thiamin diphosphate (R03270, EC 1.2.4.1). Catalysed by pyruvate dehydrogenase E1 component subunit alpha: pdhA.
Step 3: [Dihydrolipoyllysine-residue acetyltransferase] S-acetyldihydrolipoyllysine => Acetyl-CoA + Enzyme N6-(dihydrolipoyl)lysine. Acetyl-CoA + Enzyme N6-(dihydrolipoyl)lysine <=> CoA + [Dihydrolipoyllysine-residue acetyltransferase] S-acetyldihydrolipoyllysine (R02569, EC 2.3.1.12). Catalysed by pyruvate dehydrogenase E2 component (dihydrolipoyllysine-residue acetyltransferase): ACL6C3_01795.
* Alternative to steps 1-3: Pyruvate => Acetyl-CoA. Pyruvate + CoA + NAD+ <=> Acetyl-CoA + CO2 + NADH + H+ (R00209, EC 1.2.1.104). Catalysed by pyruvate dehydrogenase E1 component subunit alpha: pdhA; dihydrolipoyl dehydrogenase: lpdA (ACL6C3_10590); pyruvate dehydrogenase E2 component (dihydrolipoyllysine-residue acetyltransferase): ACL6C3_01795. Alternatively: 2 Reduced ferredoxin + Acetyl-CoA + CO2 + 2 H+ <=> 2 Oxidized ferredoxin + Pyruvate + CoA (R01196, EC 1.2.7.1). Catalysed by pyruvate-ferredoxin/flavodoxin oxidoreductase: nifJ (ACL6C3_23755). Alternatively: Pyruvate + CoA + Oxidized flavodoxin <=> Acetyl-CoA + CO2 + Reduced flavodoxin (R10866, EC 1.2.8.1). Catalysed by pyruvate-ferredoxin/flavodoxin oxidoreductase: nifJ.
Step 4: Enzyme N6-(dihydrolipoyl)lysine => Enzyme N6-(lipoyl)lysine. Enzyme N6-(dihydrolipoyl)lysine + NAD+ <=> Enzyme N6-(lipoyl)lysine + NADH + H+ (R07618, EC 1.8.1.4). Catalysed by dihydrolipoyl dehydrogenase: lpdA.

Isoleucine biosynthesis, pyruvate => 2-oxobutanoate (module M00535, partly present):
Step 1: Pyruvate => (R)-2-Methylmalate. Reaction R07399.
Step 2: (R)-2-Methylmalate => 2-Methylmaleate. (R)-2-Methylmalate <=> 2-Methylmaleate + H2O (R03896, EC 4.2.1.35). Catalysed by 3-isopropylmalate/(R)-2-methylmalate dehydratase large subunit: leuC; 3-isopropylmalate/(R)-2-methylmalate dehydratase small subunit: leuD.
Step 3: 2-Methylmaleate => D-erythro-3-Methylmalate. 2-Methylmaleate + H2O <=> D-erythro-3-Methylmalate (R03898, EC 4.2.1.35). Catalysed by 3-isopropylmalate/(R)-2-methylmalate dehydratase large subunit: leuC; 3-isopropylmalate/(R)-2-methylmalate dehydratase small subunit: leuD.
Step 4: D-erythro-3-Methylmalate => 2-Oxobutanoate. 2-Oxobutanoate + CO2 + NADH + H+ <=> D-erythro-3-Methylmalate + NAD+ (R00994, EC 1.1.1.85). Catalysed by 3-isopropylmalate dehydrogenase: leuB.

Further reactions:
* Pyruvate => (S)-2-Acetolactate. (S)-2-Acetolactate + CO2 <=> 2 Pyruvate (R00226, EC 2.2.1.6). Catalysed by acetolactate synthase I/III small subunit: ilvN.
* (R)-2,3-Dihydroxy-3-methylbutanoate => 3-Methyl-2-oxobutanoic acid. (R)-2,3-Dihydroxy-3-methylbutanoate <=> 3-Methyl-2-oxobutanoic acid + H2O (R04441, EC 4.2.1.9). Catalysed by dihydroxy-acid dehydratase: ilvD (ACL6C3_02775).
* 2-Oxobutanoate => (S)-2-Aceto-2-hydroxybutanoate. Pyruvate + 2-Oxobutanoate <=> (S)-2-Aceto-2-hydroxybutanoate + CO2 (R08648, EC 2.2.1.6). Catalysed by acetolactate synthase I/III small subunit: ilvN.
* (R)-2,3-Dihydroxy-3-methylpentanoate => (S)-3-Methyl-2-oxopentanoic acid. (R)-2,3-Dihydroxy-3-methylpentanoate <=> (S)-3-Methyl-2-oxopentanoic acid + H2O (R05070, EC 4.2.1.9). Catalysed by dihydroxy-acid dehydratase: ilvD.
* N-Acetyl-L-glutamate => N-Acetyl-L-glutamate 5-phosphate. ATP + N-Acetyl-L-glutamate <=> ADP + N-Acetyl-L-glutamate 5-phosphate (R02649, EC 2.7.2.8). Catalysed by acetylglutamate kinase: argB (ACL6C3_20975).
* N-Acetyl-L-glutamate 5-phosphate => N-Acetyl-L-glutamate 5-semialdehyde. N-Acetyl-L-glutamate 5-semialdehyde + Orthophosphate + NADP+ <=> N-Acetyl-L-glutamate 5-phosphate + NADPH + H+ (R03443, EC 1.2.1.38). Catalysed by N-acetyl-gamma-glutamyl-phosphate reductase: argC (ACL6C3_10935).
* Links 2-Oxoglutarate + L-Phenylalanine and L-Glutamate + Phenylpyruvate. L-Phenylalanine + 2-Oxoglutarate <=> Phenylpyruvate + L-Glutamate (R00694, EC 2.6.1.1). Catalysed by aspartate aminotransferase: ACL6C3_26645.
* Links 2-Oxoglutarate + L-Tyrosine and L-Glutamate + 3-(4-Hydroxyphenyl)pyruvate. L-Tyrosine + 2-Oxoglutarate <=> 3-(4-Hydroxyphenyl)pyruvate + L-Glutamate (R00734, EC 2.6.1.1). Catalysed by aspartate aminotransferase: ACL6C3_26645.
* 2-Oxoglutarate => Succinyl-CoA. 2-Oxoglutarate + CoA + NAD+ <=> Succinyl-CoA + CO2 + NADH + H+ (R08549, EC 1.2.1.105). Catalysed by dihydrolipoyl dehydrogenase: lpdA.
* 2-Oxoadipate => Glutaryl-CoA. 2-Oxoadipate + CoA + NAD+ <=> Glutaryl-CoA + CO2 + NADH + H+ (R01933, EC 1.2.1.-). Catalysed by dihydrolipoyl dehydrogenase: lpdA.
* 3-Methyl-2-oxobutanoic acid => 2-Methylpropanoyl-CoA. 3-Methyl-2-oxobutanoic acid + CoA + NAD+ <=> 2-Methylpropanoyl-CoA + CO2 + NADH + H+ (R01210, EC 1.2.1.25). Catalysed by dihydrolipoyl dehydrogenase: lpdA.
* (S)-3-Methyl-2-oxopentanoic acid => (S)-2-Methylbutanoyl-CoA. (S)-3-Methyl-2-oxopentanoic acid + CoA + NAD+ <=> (S)-2-Methylbutanoyl-CoA + CO2 + NADH + H+ (R03171, EC 1.2.1.25). Catalysed by dihydrolipoyl dehydrogenase: lpdA.
* Oxaloacetate <=> L-Aspartate. L-Aspartate + 2-Oxoglutarate <=> Oxaloacetate + L-Glutamate (R00355, EC 2.6.1.1). Catalysed by aspartate aminotransferase: ACL6C3_26645.
* alpha-Isopropylmalate => (2R,3S)-3-Isopropylmalate. (2R,3S)-3-Isopropylmalate <=> alpha-Isopropylmalate (R10170, EC 4.2.1.33). Catalysed by 3-isopropylmalate/(R)-2-methylmalate dehydratase large subunit: leuC; 3-isopropylmalate/(R)-2-methylmalate dehydratase small subunit: leuD.
* (2R,3S)-3-Isopropylmalate => 4-Methyl-2-oxopentanoate. (2R,3S)-3-Isopropylmalate + NAD+ <=> 4-Methyl-2-oxopentanoate + CO2 + NADH + H+ (R10052, EC 1.1.1.85). Catalysed by 3-isopropylmalate dehydrogenase: leuB.
* 4-Methyl-2-oxopentanoate => 3-Methylbutanoyl-CoA. 4-Methyl-2-oxopentanoate + CoA + NAD+ <=> 3-Methylbutanoyl-CoA + CO2 + NADH + H+ (R01651, EC 1.2.1.25). Catalysed by dihydrolipoyl dehydrogenase: lpdA.
* 2-(2'-Methylthio)ethylmalic acid <=> 3-(2'-Methylthio)ethylmalic acid (R08620, EC 4.2.1.170). Catalysed by 3-isopropylmalate/(R)-2-methylmalate dehydratase large subunit: leuC.
* 2-(3'-Methylthio)propylmalic acid <=> 3-(3'-Methylthio)propylmalic acid (R08624, EC 4.2.1.170). Catalysed by 3-isopropylmalate/(R)-2-methylmalate dehydratase large subunit: leuC.
* 2-(4'-Methylthio)butylmalic acid <=> 3-(4'-Methylthio)butylmalic acid (R08628, EC 4.2.1.170). Catalysed by 3-isopropylmalate/(R)-2-methylmalate dehydratase large subunit: leuC.
* 2-(5'-Methylthio)pentylmalic acid <=> 3-(5'-Methylthio)pentylmalic acid (R08634, EC 4.2.1.170). Catalysed by 3-isopropylmalate/(R)-2-methylmalate dehydratase large subunit: leuC.
* 2-(6'-Methylthio)hexylmalic acid <=> 3-(6'-Methylthio)hexylmalic acid (R08641, EC 4.2.1.170). Catalysed by 3-isopropylmalate/(R)-2-methylmalate dehydratase large subunit: leuC.
* 2-(7'-Methylthio)heptylmalic acid <=> 3-(7'-Methylthio)heptylmalic acid (R08645, EC 4.2.1.170). Catalysed by 3-isopropylmalate/(R)-2-methylmalate dehydratase large subunit: leuC.

Modules complete in this genome:
* Ornithine biosynthesis, glutamate => ornithine (M00028)
* Citrate cycle, first carbon oxidation, oxaloacetate => 2-oxoglutarate (M00010)
* Leucine biosynthesis, 2-oxoisovalerate => 2-oxoisocaproate (M00432)
* Pyruvate oxidation, pyruvate => acetyl-CoA (M00307)
